Enterobacter-Hormaechei (paromita98/RECONSTRUCTION-OF-GENOME-SCALE-METABOLIC-MODEL): guanosine nucleotides degradation II
Organism: Enterobacter hormaechei
27 reactions and 4 genes.

1. Adenosine 5'-monophosphate phosphohydrolase, EC 3.1.3.5
   H2O + AMP => Phosphate + Adenosine  (cytosol)
   Genes: NZ_CP035385_1_1094087_1095736 or NZ_CP035385_1_1285077_1284328 or NZ_CP035385_1_3691466_3690717

2. Adenosine ribohydrolase, EC 3.2.2.1
   H2O + Adenosine => Adenine + D-Ribose  (cytosol)
   Genes: NZ_CP035385_1_1270762_1269830

3. Xanthosine ribohydrolase, EC 3.2.2.1
   H2O + Xanthosine <=> D-Ribose + XAN  (cytosol)
   Genes: NZ_CP035385_1_1270762_1269830

4. N-D-ribosylpurine ribohydrolase, EC 3.2.2.1
   H2O + Nebularine <=> D-Ribose + Purine  (cytosol)
   Genes: NZ_CP035385_1_1270762_1269830

5. N-D-ribosylpurine ribohydrolase, EC 3.2.2.1
   H2O + Nebularine <=> Purine + beta-D-Ribofuranose  (cytosol)
   Genes: NZ_CP035385_1_1270762_1269830

6. Adenosine ribohydrolase, EC 3.2.2.1
   H2O + Adenosine <=> Adenine + beta-D-Ribofuranose  (cytosol)
   Genes: NZ_CP035385_1_1270762_1269830

7. Guanosine ribohydrolase, EC 3.2.2.1
   H2O + Guanosine <=> Guanine + beta-D-Ribofuranose  (cytosol)
   Genes: NZ_CP035385_1_1270762_1269830

8. Inosine ribohydrolase, EC 3.2.2.1
   H2O + Inosine <=> HYXN + beta-D-Ribofuranose  (cytosol)
   Genes: NZ_CP035385_1_1270762_1269830

9. Xanthosine ribohydrolase, EC 3.2.2.1
   H2O + Xanthosine <=> XAN + beta-D-Ribofuranose  (cytosol)
   Genes: NZ_CP035385_1_1270762_1269830

10. Cytidine-5'-monophosphate phosphohydrolase, EC 3.1.3.5
   H2O + CMP => Phosphate + Cytidine  (cytosol)
   Genes: NZ_CP035385_1_1094087_1095736 or NZ_CP035385_1_1285077_1284328 or NZ_CP035385_1_3691466_3690717

11. Uridine 5'-monophosphate phosphohydrolase, EC 3.1.3.5
   H2O + UMP => Phosphate + Uridine  (cytosol)
   Genes: NZ_CP035385_1_1094087_1095736 or NZ_CP035385_1_1285077_1284328 or NZ_CP035385_1_3691466_3690717

12. Inosine 5'-monophosphate phosphohydrolase, EC 3.1.3.5
   H2O + IMP => Phosphate + Inosine  (cytosol)
   Genes: NZ_CP035385_1_1094087_1095736 or NZ_CP035385_1_1285077_1284328 or NZ_CP035385_1_3691466_3690717

13. Inosine ribohydrolase, EC 3.2.2.1
   H2O + Inosine => D-Ribose + HYXN  (cytosol)
   Genes: NZ_CP035385_1_1270762_1269830

14. Guanosine 5'-monophosphate phosphohydrolase, EC 3.1.3.5
   H2O + GMP => Phosphate + Guanosine  (cytosol)
   Genes: NZ_CP035385_1_1094087_1095736 or NZ_CP035385_1_1285077_1284328 or NZ_CP035385_1_3691466_3690717

15. Guanosine ribohydrolase, EC 3.2.2.1
   H2O + Guanosine => D-Ribose + Guanine  (cytosol)
   Genes: NZ_CP035385_1_1270762_1269830

16. Thymidylate 5'-phosphohydrolase, EC 3.1.3.5
   H2O + dTMP => Phosphate + Thymidine  (cytosol)
   Genes: NZ_CP035385_1_1094087_1095736 or NZ_CP035385_1_1285077_1284328 or NZ_CP035385_1_3691466_3690717

17. 2'-Deoxycytidine 5'-monophosphate phosphohydrolase, EC 3.1.3.5
   H2O + dCMP => Phosphate + Deoxycytidine  (cytosol)
   Genes: NZ_CP035385_1_1094087_1095736 or NZ_CP035385_1_1285077_1284328 or NZ_CP035385_1_3691466_3690717

18. 2'-Deoxyguanosine 5'-monophosphate phosphohydrolase, EC 3.1.3.5
   H2O + dGMP => Phosphate + Deoxyguanosine  (cytosol)
   Genes: NZ_CP035385_1_1094087_1095736 or NZ_CP035385_1_1285077_1284328 or NZ_CP035385_1_3691466_3690717

19. 2'-Deoxyadenosine 5'-monophosphate phosphohydrolase, EC 3.1.3.5
   H2O + dAMP => Phosphate + Deoxyadenosine  (cytosol)
   Genes: NZ_CP035385_1_1094087_1095736 or NZ_CP035385_1_1285077_1284328 or NZ_CP035385_1_3691466_3690717

20. 2'-Deoxyuridine 5'-monophosphate phosphohydrolase, EC 3.1.3.5
   H2O + dUMP => Phosphate + Deoxyuridine  (cytosol)
   Genes: NZ_CP035385_1_1094087_1095736 or NZ_CP035385_1_1285077_1284328 or NZ_CP035385_1_3691466_3690717

21. Nicotinamide ribonucleotide phosphohydrolase, EC 3.1.3.5
   H2O + Nicotinamide ribonucleotide => Phosphate + N-Ribosylnicotinamide  (cytosol)
   Genes: NZ_CP035385_1_1094087_1095736 or NZ_CP035385_1_1285077_1284328 or NZ_CP035385_1_3691466_3690717

22. N-Ribosylnicotinamide ribohydrolase, EC 3.2.2.1
   H2O + N-Ribosylnicotinamide => H+ + D-Ribose + Nicotinamide  (cytosol)
   Genes: NZ_CP035385_1_1270762_1269830

23. N-ribosylnicotinamide ribohydrolase, EC 3.2.2.1
   H2O + N-Ribosylnicotinamide => H+ + Nicotinamide + beta-D-Ribofuranose  (cytosol)
   Genes: NZ_CP035385_1_1270762_1269830

24. Xanthosine 5'-phosphate phosphohydrolase, EC 3.1.3.5
   H2O + XMP => Phosphate + Xanthosine  (cytosol)
   Genes: NZ_CP035385_1_1094087_1095736 or NZ_CP035385_1_1285077_1284328 or NZ_CP035385_1_3691466_3690717

25. Nicotinate D-ribonucleotide phosphohydrolase, EC 3.1.3.5
   H2O + Nicotinate ribonucleotide => Phosphate + Nicotinate D-ribonucleoside  (cytosol)
   Genes: NZ_CP035385_1_1094087_1095736 or NZ_CP035385_1_1285077_1284328 or NZ_CP035385_1_3691466_3690717

26. 5'-ribonucleotide phosphohydrolase, EC 3.1.3.5
   H2O + 5'-Ribonucleotide => Phosphate + H+ + Ribonucleoside  (cytosol)
   Genes: NZ_CP035385_1_1094087_1095736 or NZ_CP035385_1_1285077_1284328 or NZ_CP035385_1_3691466_3690717

27. 5'-nucleotidase (dIMP), EC 3.1.3.5
   H2O + dIMP => Phosphate + Deoxyinosine  (cytosol)
   Genes: NZ_CP035385_1_1094087_1095736 or NZ_CP035385_1_1285077_1284328 or NZ_CP035385_1_3691466_3690717